AGORA2 Enterococcus faecalis T6: Fatty acid oxidation
Organism: Enterococcus faecalis T6
3 reactions and 5 genes.

- Acetyl-CoA + ATP + Bicarbonate -> ADP + H+ + Malonyl-CoA + phosphate in the cytosol. Acetyl Coenzyme A Carboxylase (EC 6.4.1.2), encoded by WMM_RS03560.
- acyl carrier protein + Malonyl-CoA <-> CoA + Malonyl-[acyl-carrier protein] in the cytosol. Malonyl Coenzyme A-Acp Transacylase (EC 2.3.1.85), encoded by WMM_RS15670.
- acyl carrier protein + Acetyl-CoA <-> Acetyl-ACP + CoA in the cytosol. Acetyl Coenzyme A Acp Transacylase (EC 2.3.1.38), encoded by (WMM_RS15660 or WMM_RS05975) and WMM_RS15685.